filtered-Reactions.tbl (DriesClose/Validation-PaRMMoSaHN): acetylene degradation
Organism: an organism or community that the file does not name
21 reactions and 9 genes.

- ATP + Acetate <=> ADP + Acetylphosphate in the cytosol. ATP:acetate phosphotransferase (EC 2.7.2.1), encoded by HFBJIN_06555. KEGG R00315; MetaNetX MNXR95269.
- Phosphate + Acetyl-CoA <=> CoA + Acetylphosphate in the cytosol. acetyl-CoA:phosphate acetyltransferase (EC 2.3.1.8), encoded by HFBJIN_06550. KEGG R00230; MetaNetX MNXR103319.
- NAD + Ethanol <=> H+ + NADH + Acetaldehyde in the cytosol. Ethanol:NAD+ oxidoreductase (EC 1.1.1.1), encoded by HFBJIN_01535 or HFBJIN_08875 or HFBJIN_11365. KEGG R00754; MetaNetX MNXR95725.
- NAD + CoA + Acetaldehyde <=> H+ + NADH + Acetyl-CoA in the cytosol. acetaldehyde:NAD+ oxidoreductase (CoA-acetylating) (EC 1.2.1.10), encoded by HFBJIN_01535 or HFBJIN_08875 or HFBJIN_11365. KEGG R00228; MetaNetX MNXR95210.
- NAD + Glycerol <=> H+ + NADH + D-Glyceraldehyde in the cytosol. Glycerol:NAD+ oxidoreductase (EC 1.1.1.1), encoded by HFBJIN_01535 or HFBJIN_08875 or HFBJIN_09995 or HFBJIN_11365 or HFBJIN_12605 or HFBJIN_20295. KEGG R01036; MetaNetX MNXR95709.
- NAD + CoA + Butanal <=> H+ + NADH + Butyryl-CoA in the cytosol. butanal:NAD+ oxidoreductase (CoA-acylating) (EC 1.2.1.57), encoded by HFBJIN_01535 or HFBJIN_08875 or HFBJIN_11365. KEGG R01172; MetaNetX MNXR96320.
- NAD + Retinol <=> H+ + NADH + Retinal in the cytosol. Retinol:NAD+ oxidoreductase (EC 1.1.1.1), encoded by HFBJIN_01535 or HFBJIN_08875 or HFBJIN_11365. KEGG R02124; MetaNetX MNXR103439.
- H+ + NADH + Propanal <=> NAD + Optal in the cytosol. Propane-1,3-diol:NAD+ 1-oxidoreductase (EC 1.1.1.1), encoded by HFBJIN_01535 or HFBJIN_08875 or HFBJIN_10130 or HFBJIN_11365. KEGG R02377; MetaNetX MNXR95727.
- NAD + 2-phenylethanol <=> H+ + NADH + alpha-Tolualdehyde in the cytosol. Phenylethylalcohol:NAD+ oxidoreductase (EC 1.1.1.1), encoded by HFBJIN_01535 or HFBJIN_08875 or HFBJIN_11365. KEGG R02611; MetaNetX MNXR95722.
- NAD + Tyrosol <=> H+ + NADH + 4-Hydroxyphenylacetaldehyde in the cytosol. 4-Hydroxyphenylethanol:NAD+ oxidoreductase (EC 1.1.1.1), encoded by HFBJIN_01535 or HFBJIN_08875 or HFBJIN_11365. KEGG R04304; MetaNetX MNXR108795.
- NAD + 5beta-Cholestane-3alpha,7alpha,26-triol <=> H+ + NADH + 3alpha,7alpha-Dihydroxy-5beta-cholestan-26-al in the cytosol. rxn03282 (EC 1.1.1.1), encoded by HFBJIN_01535 or HFBJIN_08875 or HFBJIN_11365. KEGG R04805; MetaNetX MNXR109129.
- NAD + 3,4-Dihydroxyphenylethyleneglycol <=> H+ + NADH + 3,4-Dihydroxymandelaldehyde in the cytosol. 3,4-Dihydroxyphenylethyleneglycol:NAD+ oxidoreductase (EC 1.1.1.1), encoded by HFBJIN_01535 or HFBJIN_08875 or HFBJIN_11365. KEGG R04880; MetaNetX MNXR94833.
- NAD + Isoamyl alcohol <=> H+ + NADH + 3-Methylbutanal in the cytosol. 3-Methylbutanol:NAD(P) oxidoreductase (EC 1.1.1.1), encoded by HFBJIN_01535 or HFBJIN_08875 or HFBJIN_11365. MetaNetX MNXR95720.
- NAD + 1-Naphthalenemethanol <=> H+ + NADH + 1-Naphthaldehyde in the cytosol. 1-hydroxymethylnaphthalene:NAD+ oxidoreductase (EC 1.1.1.1), encoded by HFBJIN_01535 or HFBJIN_08875 or HFBJIN_11365. KEGG R06917; MetaNetX MNXR110642.
- NAD + (2-Naphthyl)methanol <=> H+ + NADH + 2-Naphthaldehyde in the cytosol. (2-naphthyl)methanol:NAD+ oxidoreductase (EC 1.1.1.1), encoded by HFBJIN_01535 or HFBJIN_08875 or HFBJIN_11365. KEGG R06927; MetaNetX MNXR110652.
- H+ + NADH + Chloral hydrate => H2O + NAD + Trichloroethanol in the cytosol. Trichloroethanol:NAD+ oxidoreductase (EC 1.1.1.1), encoded by HFBJIN_01535 or HFBJIN_08875 or HFBJIN_11365. KEGG R07105; MetaNetX MNXR110813.
- H+ + NADH + Aldophosphamide <=> NAD + Alcophosphamide in the cytosol. alcophosphamide:NAD+ oxidoreductase (EC 1.1.1.1), encoded by HFBJIN_01535 or HFBJIN_08875 or HFBJIN_11365. KEGG R08281; MetaNetX MNXR111836.
- NAD + 2-Phenyl-1,3-propanediol monocarbamate <=> H+ + NADH + 3-Carbamoyl-2-phenylpropionaldehyde in the cytosol. 2-phenyl-1,3-propanediol monocarbamate:NAD+ oxidoreductase (EC 1.1.1.1), encoded by HFBJIN_01535 or HFBJIN_08875 or HFBJIN_11365. KEGG R08306; MetaNetX MNXR111858.
- NAD + 4-Hydroxy-5-phenyltetrahydro-1,3-oxazin-2-one <=> H+ + NADH + 5-Phenyl-1,3-oxazinane-2,4-dione in the cytosol. 4-hydroxy-5-phenyltetrahydro-1,3-oxazin-2-one:NAD+ oxidoreductase (EC 1.1.1.1), encoded by HFBJIN_01535 or HFBJIN_08875 or HFBJIN_11365. KEGG R08310; MetaNetX MNXR111862.
- NAD + trans-3-Chloro-2-propene-1-ol <=> H+ + NADH + 3-Chloroallyl aldehyde in the cytosol. trans-3-Chloro-2-propene-1-ol:NAD+ oxidoreductase (EC 1.1.1.1), encoded by HFBJIN_01535 or HFBJIN_08875 or HFBJIN_11365. KEGG R05233; MetaNetX MNXR109409.
- NAD + cis-3-Chloro-2-propene-1-ol <=> H+ + NADH + cis-3-Chloroallyl aldehyde in the cytosol. cis-3-Chloro-2-propene-1-ol:NAD+ oxidoreductase (EC 1.1.1.1), encoded by HFBJIN_01535 or HFBJIN_08875 or HFBJIN_11365. KEGG R05234; MetaNetX MNXR109410.

Genes: HFBJIN_01535, HFBJIN_08875, HFBJIN_11365, HFBJIN_06550, HFBJIN_06555, HFBJIN_09995, HFBJIN_12605, HFBJIN_20295, HFBJIN_10130